TBhypo3463 (joshamilton/Hamilton_acI_2017): Alanine, aspartate and glutamate metabolism
Organism: an organism or community that the file does not name
8 reactions and 8 genes.
The model file names no subsystems; reactions are grouped by the subsystem or pathway that their identifiers have in BiGG, VMH, KEGG or MetaCyc, so a group may be only a fragment of its pathway.

1. L-Glutamate:ammonia ligase (ADP-forming), EC 6.3.1.2
   L-Glutamate => L-Glutamine  (cytosol)
   Genes: TBhypo3463_CDS_2389

2. L-Aspartic acid:oxygen oxidoreductase (deaminating), EC 1.4.3.16, 1.4.3.2
   L-Aspartate => Oxaloacetate  (cytosol)
   Genes: TBhypo3463_CDS_1471

3. L-Aspartate:2-oxoglutarate aminotransferase, EC 2.6.1.1
   L-Aspartate <=> Oxaloacetate  (cytosol)
   Genes: TBhypo3463_CDS_2471

4. L-Glutamine:D-fructose-6-phosphate aminotransferase (hexose, EC 2.6.1.16
   D-fructose-6-phosphate <=> D-Glucosamine phosphate  (cytosol)
   Genes: TBhypo3463_CDS_1586 or TBhypo3463_CDS_1464

5. L-Citrulline:L-aspartate ligase (AMP-forming), EC 6.3.4.5
   L-Aspartate + Citrulline <=> L-Argininosuccinate  (cytosol)
   Genes: TBhypo3463_CDS_1247

6. N-(L-Argininosuccinate) arginie-lyase, EC 4.3.2.1
   L-Argininosuccinate <=> L-Arginine + Fumarate  (cytosol)
   Genes: TBhypo3463_CDS_2379

7. L-Glutamate:NADP+ oxidoreductase (deaminating), EC 1.4.1.3, 1.4.1.4
   L-Glutamate <=> 2-Oxoglutarate  (cytosol)
   Genes: TBhypo3463_CDS_1895

8. L-Glutamate:NAD+ oxidoreductase (deaminating), EC 1.4.1.2, 1.4.1.3, 1.4.1.4
   L-Glutamate <=> 2-Oxoglutarate  (cytosol)
   Genes: TBhypo3463_CDS_1895